Ubiquinone and other terpenoid-quinone biosynthesis - Erythrobacter sp. KY5
KEGG pathway erk00130
Organism: Erythrobacter sp. KY5 (Prokaryotes > Bacteria > Alphaproteobacteria > Erythrobacter)
Derived from the reference map by orthology, which does not show that the pathway is active here.
Only part of this genome's gene assignments is listed here.
Class: Metabolism > Metabolism of cofactors and vitamins

## Ubiquinone biosynthesis, prokaryotes, chorismate (+ polyprenyl-PP) => ubiquinol (module M00117, partly present)
1. Chorismate <=> 4-Hydroxybenzoate. Reaction R01302.
2. 4-Hydroxybenzoate + all-trans-Polyprenyl diphosphate => 4-Hydroxy-3-polyprenylbenzoate. all-trans-Polyprenyl diphosphate + 4-Hydroxybenzoate <=> 4-Hydroxy-3-polyprenylbenzoate + Diphosphate (R05000, EC 2.5.1.39). Catalysed by 4-hydroxybenzoate polyprenyltransferase: CD351_07380.
3. 4-Hydroxy-3-polyprenylbenzoate => 2-Polyprenylphenol. Reaction R04985.
4. 2-Polyprenylphenol => 2-Polyprenyl-6-hydroxyphenol. Reaction R08768.
5. 2-Polyprenyl-6-hydroxyphenol => 2-Polyprenyl-6-methoxyphenol. 2-Polyprenyl-6-hydroxyphenol + S-Adenosyl-L-methionine <=> 2-Polyprenyl-6-methoxyphenol + S-Adenosyl-L-homocysteine (R08769, EC 2.1.1.222). Catalysed by 2-polyprenyl-6-hydroxyphenyl methylase / 3-demethylubiquinone-9 3-methyltransferase: CD351_00770.
6. 2-Polyprenyl-6-methoxyphenol => 2-Methoxy-6-all-trans-polyprenyl-1,4-benzoquinol. 2-Polyprenyl-6-methoxyphenol + Oxygen <=> 2-Methoxy-6-all-trans-polyprenyl-1,4-benzoquinol + H2O (R12658, EC 1.14.13.-). Catalysed by 2-octaprenyl-6-methoxyphenol hydroxylase: CD351_13105.
7. 2-Methoxy-6-all-trans-polyprenyl-1,4-benzoquinol => 5-Methoxy-2-methyl-3-(all-trans-polyprenyl)benzene-1,4-diol. S-Adenosyl-L-methionine + 2-Methoxy-6-all-trans-polyprenyl-1,4-benzoquinol <=> S-Adenosyl-L-homocysteine + 5-Methoxy-2-methyl-3-(all-trans-polyprenyl)benzene-1,4-diol (R09737, EC 2.1.1.201). Catalysed by demethylmenaquinone methyltransferase / 2-methoxy-6-polyprenyl-1,4-benzoquinol methylase: ubiE (CD351_15625).
8. 5-Methoxy-2-methyl-3-(all-trans-polyprenyl)benzene-1,4-diol => 3-Demethylubiquinol. 5-Methoxy-2-methyl-3-(all-trans-polyprenyl)benzene-1,4-diol + Reduced acceptor + Oxygen <=> 3-Demethylubiquinol + Acceptor + H2O (R12067, EC 1.14.99.60). Catalysed by 3-demethoxyubiquinol 3-hydroxylase: CD351_01825.
9. 3-Demethylubiquinol => Ubiquinol. S-Adenosyl-L-methionine + 3-Demethylubiquinol <=> S-Adenosyl-L-homocysteine + Ubiquinol (R12657, EC 2.1.1.64). Catalysed by 2-polyprenyl-6-hydroxyphenyl methylase / 3-demethylubiquinone-9 3-methyltransferase: CD351_00770.

## Further reactions
* Demethylmenaquinol => Menaquinol. Demethylmenaquinol + S-Adenosyl-L-methionine <=> Menaquinol + S-Adenosyl-L-homocysteine (R09736, EC 2.1.1.163). Catalysed by demethylmenaquinone methyltransferase / 2-methoxy-6-polyprenyl-1,4-benzoquinol methylase: ubiE.
* Phylloquinone => Phylloquinol. Phylloquinone + NADH + H+ <=> Phylloquinol + NAD+ (R03816, EC 1.6.5.2). Catalysed by NAD(P)H dehydrogenase (quinone): CD351_09520.
* Links 2-Polyprenyl-3-methyl-6-methoxy-1,4-benzoquinone and 2-Polyprenyl-3-methyl-5-hydroxy-6-methoxy-1,4-benzoquinone. 2-Polyprenyl-3-methyl-6-methoxy-1,4-benzoquinone + Reduced acceptor + Oxygen <=> 2-Polyprenyl-3-methyl-5-hydroxy-6-methoxy-1,4-benzoquinone + Acceptor + H2O (R08775, EC 1.14.13.-). Catalysed by 3-demethoxyubiquinol 3-hydroxylase: CD351_01825.
* Menaquinone => Menaquinol. Menaquinone + H+ + NADH <=> Menaquinol + NAD+ (R02964, EC 1.6.5.2). Catalysed by NAD(P)H dehydrogenase (quinone): CD351_09520.
* 3-(4-Hydroxyphenyl)pyruvate => Homogentisate. 3-(4-Hydroxyphenyl)pyruvate + Oxygen <=> Homogentisate + CO2 (R02521, EC 1.13.11.27). Catalysed by 4-hydroxyphenylpyruvate dioxygenase: hppD (CD351_04345).
* 4-Hydroxybenzoyl-CoA => 4-Hydroxybenzoate. 4-Hydroxybenzoyl-CoA + H2O <=> 4-Hydroxybenzoate + CoA (R01301, EC 3.1.2.23). Catalysed by 4-hydroxybenzoyl-CoA thioesterase: CD351_08200.
* 2-Polyprenyl-6-methoxyphenol + Oxygen <=> 2-Polyprenyl-6-methoxy-1,4-benzoquinone + H2O (R08773, EC 1.14.13.-). Catalysed by 2-octaprenyl-6-methoxyphenol hydroxylase: CD351_13105.
* 2-Polyprenyl-6-methoxy-1,4-benzoquinone + S-Adenosyl-L-methionine <=> 2-Polyprenyl-3-methyl-6-methoxy-1,4-benzoquinone + S-Adenosyl-L-homocysteine (R08774). Catalysed by demethylmenaquinone methyltransferase / 2-methoxy-6-polyprenyl-1,4-benzoquinol methylase: ubiE.
